blankName (saracardoso/Metabolic_Models): Peptide metabolism (part 1 of 2)
Organism: Homo sapiens
242 reactions.

1. Metabolism (Formation/Degradation) of AlaArgCys
   2 H2O + Alanyl-Arginyl-Cysteine → alanine + arginine + cysteine  (cytosol) Closed in the default model.

2. Metabolism (Formation/Degradation) of ArgAlaAla
   arginine + D-alanyl-D-alanine → H2O + Arginyl-Alanyl-Alanine  (cytosol)
   MetaNetX MNXR154704 Closed in the default model.

3. Metabolism (Formation/Degradation) of ArgGlyGly
   arginine + Glycyl-Glycine → H2O + Arginyl-Glycyl-Glycine  (cytosol) Closed in the default model.

4. Metabolism (Formation/Degradation) of AlaArgGly
   2 H2O + Alanyl-Arginyl-Glycine → alanine + arginine + glycine  (cytosol) Closed in the default model.

5. Metabolism (Formation/Degradation) of AlaAsnLeu
   2 H2O + Alanyl-Asparaginyl-Leucine → alanine + asparagine + leucine  (cytosol) Closed in the default model.

6. Metabolism (Formation/Degradation) of AlaGlyLys
   2 H2O + Alanyl-Glycyl-Lysine → alanine + glycine + lysine  (cytosol) Closed in the default model.

7. Metabolism (Formation/Degradation) of AlaHisAla
   2 H2O + Alanyl-Histidyl-Alanine → 2 alanine + histidine  (cytosol) Closed in the default model.

8. Metabolism (Formation/Degradation) of ProHistyr
   2 H2O + Prolyl-Histidyl-Tyrosine ⇌ H+ + histidine + proline + tyrosine  (cytosol)

9. Metabolism (Formation/Degradation) of AlaLysThr
   2 H2O + Alanyl-Lysine-Threonine → alanine + lysine + threonine  (cytosol) Closed in the default model.

10. Metabolism (Formation/Degradation) of ArgAlaPhe
   2 H2O + Arginyl-Alanine-Phenylalanine → alanine + arginine + phenylalanine  (cytosol) Closed in the default model.

11. Metabolism (Formation/Degradation) of ArgAlaThr
   2 H2O + Arginyl-Alanyl-Threonine → alanine + arginine + threonine  (cytosol) Closed in the default model.

12. Metabolism (Formation/Degradation) of ArgArg
   H2O + Arginyl-Arginine → 2 arginine  (cytosol) Closed in the default model.

13. Metabolism (Formation/Degradation) of ArgArgLys
   2 H2O + Arginyl-Arginyl-Lysine → 2 arginine + lysine  (cytosol) Closed in the default model.

14. Metabolism (Formation/Degradation) of ArgArgMet
   2 H2O + Arginyl-Arginyl-Metheonine → 2 arginine + methionine  (cytosol) Closed in the default model.

15. Metabolism (Formation/Degradation) of ArgCysGly
   2 H2O + Arginyl-Cystinyl-Glycine → arginine + cysteine + glycine  (cytosol) Closed in the default model.

16. Metabolism (Formation/Degradation) of ArgCysSer
   2 H2O + Arginyl-Cystinyl-Serine → arginine + cysteine + serine  (cytosol) Closed in the default model.

17. Metabolism (Formation/Degradation) of ArgGluGlu
   2 H2O + Arginyl-Glutamyl-Glutamate → arginine + 2 glutamate  (cytosol) Closed in the default model.

18. Metabolism (Formation/Degradation) of ArgGluPro
   2 H2O + Arginyl-Glutamyl-Proline → arginine + glutamate + proline  (cytosol) Closed in the default model.

19. Metabolism (Formation/Degradation) of ArgHisThr
   2 H2O + Arginyl-Histidyl-Threonine → arginine + histidine + threonine  (cytosol) Closed in the default model.

20. Metabolism (Formation/Degradation) of ArgLeuPhe
   2 H2O + Arginyl-Leucyl-Phenylalanine → arginine + leucine + phenylalanine  (cytosol) Closed in the default model.

21. Metabolism (Formation/Degradation) of ArgLysAsp
   2 H2O + Arginyl-Lysyl-Aspartate → arginine + aspartate + lysine  (cytosol) Closed in the default model.

22. Metabolism (Formation/Degradation) of ArgPheArg
   2 H2O + Arginyl-Phenylalanine-Arginine → 2 arginine + phenylalanine  (cytosol) Closed in the default model.

23. Metabolism (Formation/Degradation) of ArgProMet
   2 H2O + Arginyl-Prolyl-Methionine → arginine + methionine + proline  (cytosol) Closed in the default model.

24. Metabolism (Formation/Degradation) of ArgProThr
   2 H2O + Arginyl-Prolyl-Threonine → arginine + proline + threonine  (cytosol) Closed in the default model.

25. Metabolism (Formation/Degradation) of ArgSerSer
   2 H2O + Arginyl-Seryl-Serine → arginine + 2 serine  (cytosol) Closed in the default model.

26. Metabolism (Formation/Degradation) of ArgtyrVal
   2 H2O + Argtyrval → arginine + tyrosine + valine  (cytosol) Closed in the default model.

27. Metabolism (Formation/Degradation) of ArgValCys
   2 H2O + Arginyl-Valyl-Cysteine → arginine + cysteine + valine  (cytosol) Closed in the default model.

28. Metabolism (Formation/Degradation) of ArgValTrp
   2 H2O + Arginyl-Valyl-Tryptophan → arginine + tryptophan + valine  (cytosol) Closed in the default model.

29. Metabolism (Formation/Degradation) of TrpGlyLeu
   tryptophan + Glycylleucine → H2O + Tryptophanyl-Glycyl-Leucine  (cytosol) Closed in the default model.

30. Metabolism (Formation/Degradation) of TrpGlyPhe
   tryptophan + Glycyl-Phenylalanine → H2O + Tryptophanyl-Glycyl-Phenylalanine  (cytosol) Closed in the default model.

31. Metabolism (Formation/Degradation) of TrpProGly
   tryptophan + L-Prolinylglycine → H+ + H2O + Tryptophanyl-Prolyl-Glycine  (cytosol) Closed in the default model.

32. Metabolism (Formation/Degradation) of AsnAsnArg
   2 H2O + Asparaginyl-Asparaginyl-Arginine → arginine + 2 asparagine  (cytosol) Closed in the default model.

33. Metabolism (Formation/Degradation) of AsnCysCys
   2 H2O + Asparaginyl-Cysteinyl-Cysteine → asparagine + 2 cysteine  (cytosol) Closed in the default model.

34. Metabolism (Formation/Degradation) of AsnMetPro
   2 H2O + Asparaginyl-Methionyl-Proline → asparagine + methionine + proline  (cytosol) Closed in the default model.

35. Metabolism (Formation/Degradation) of AsnPheAsp
   2 H2O + Asparaginyl-Phenylalanyl-Aspartate → asparagine + aspartate + phenylalanine  (cytosol) Closed in the default model.

36. Metabolism (Formation/Degradation) of AsnPheCys
   2 H2O + Asparaginyl-Phenylalanyl-Cysteine → asparagine + cysteine + phenylalanine  (cytosol) Closed in the default model.

37. Metabolism (Formation/Degradation) of AsntyrGly
   2 H2O + Asparaginyl-Tyrosyl-Glycine → asparagine + glycine + tyrosine  (cytosol) Closed in the default model.

38. Metabolism (Formation/Degradation) of AsntyrPhe
   2 H2O + Asparaginyl-Tyrosyl-Phenylalanine → asparagine + phenylalanine + tyrosine  (cytosol) Closed in the default model.

39. Metabolism (Formation/Degradation) of AsntyrThr
   2 H2O + Asparaginyl-Tyrosyl-Threonine → asparagine + threonine + tyrosine  (cytosol) Closed in the default model.

40. Metabolism (Formation/Degradation) of AspAlaArg
   2 H2O + Asparaginyl-Alanyl-Arginine → alanine + arginine + aspartate  (cytosol) Closed in the default model.

41. Metabolism (Formation/Degradation) of AspAsnGlu
   2 H2O + Aspartyl-Asparaginyl-Glutamate → asparagine + aspartate + glutamate  (cytosol) Closed in the default model.

42. Metabolism (Formation/Degradation) of AspGlu
   H2O + Aspartyl-Glutamate → aspartate + glutamate  (cytosol) Closed in the default model.

43. Metabolism (Formation/Degradation) of AspGluPro
   2 H2O + Aspartyl-Glutamyl-Proline → aspartate + glutamate + proline  (cytosol) Closed in the default model.

44. Metabolism (Formation/Degradation) of AspGluTrp
   2 H2O + Aspartyl-Glutamyl-Tryptophan → aspartate + glutamate + tryptophan  (cytosol) Closed in the default model.

45. Metabolism (Formation/Degradation) of AspHisCys
   2 H2O + Aspartyl-Histidyl-Cysteine → aspartate + cysteine + histidine  (cytosol) Closed in the default model.

46. Metabolism (Formation/Degradation) of AspHisPro
   2 H2O + Aspartyl-Histidyl-Proline → aspartate + histidine + proline  (cytosol) Closed in the default model.

47. Metabolism (Formation/Degradation) of AspLysGlu
   2 H2O + Aspartyl-Lysyl-Glutamate → aspartate + glutamate + lysine  (cytosol) Closed in the default model.

48. Metabolism (Formation/Degradation) of AspLysHis
   2 H2O + Aspartyl-Lysyl-Histidine → aspartate + histidine + lysine  (cytosol) Closed in the default model.

49. Metabolism (Formation/Degradation) of AspMetAsp
   2 H2O + Aspartyl-Methionyl-Aspartate → 2 aspartate + methionine  (cytosol) Closed in the default model.

50. Metabolism (Formation/Degradation) of AspProLys
   2 H2O + Aspartyl-Prolyl-Lysine → aspartate + lysine + proline  (cytosol) Closed in the default model.

51. Metabolism (Formation/Degradation) of AspValAsn
   2 H2O + Aspartyl-Valyl-Asparagine → asparagine + aspartate + valine  (cytosol) Closed in the default model.

52. Metabolism (Formation/Degradation) of CysAsnMet
   2 H2O + Cystyl-Asparaginyl-Methionine → asparagine + cysteine + methionine  (cytosol) Closed in the default model.

53. Metabolism (Formation/Degradation) of CysAspPhe
   2 H2O + Cystyl-Aspartyl-Phenylalanine → aspartate + cysteine + phenylalanine  (cytosol) Closed in the default model.

54. Metabolism (Formation/Degradation) of CysCys
   H2O + Cystyl-Cysteine → 2 cysteine  (cytosol) Closed in the default model.

55. Metabolism (Formation/Degradation) of CysGlnMet
   2 H2O + Cystyl-Glutaminyl-Methionine → cysteine + glutamine + methionine  (cytosol) Closed in the default model.

56. Metabolism (Formation/Degradation) of CysGluHis
   2 H2O + Cystyl-Glutamyl-Histidine → cysteine + glutamate + histidine  (cytosol) Closed in the default model.

57. Metabolism (Formation/Degradation) of CysGluTrp
   2 H2O + Cystyl-Glutamyl-Tryptophan → cysteine + glutamate + tryptophan  (cytosol) Closed in the default model.

58. Metabolism (Formation/Degradation) of CysLeuThr
   2 H2O + Cystyl-Leucyl-Threonine → cysteine + leucine + threonine  (cytosol) Closed in the default model.

59. Metabolism (Formation/Degradation) of CysSerMet
   2 H2O + Cystyl-Seryl-Methionine → cysteine + methionine + serine  (cytosol) Closed in the default model.

60. Metabolism (Formation/Degradation) of CystyrAsn
   2 H2O + Cystyl-Tyrosyl-Asparagine → asparagine + cysteine + tyrosine  (cytosol) Closed in the default model.

61. Metabolism (Formation/Degradation) of GlnAsnGln
   2 H2O + Glutaminyl-Asparaginyl-Glutamine → asparagine + 2 glutamine  (cytosol) Closed in the default model.

62. Metabolism (Formation/Degradation) of GlnHisHis
   2 H2O + Glutaminyl-Histidyl-Histidine → glutamine + 2 histidine  (cytosol) Closed in the default model.

63. Metabolism (Formation/Degradation) of GlnHisLys
   2 H2O + Glutaminyl-Histidyl-Lysine → glutamine + histidine + lysine  (cytosol) Closed in the default model.

64. Metabolism (Formation/Degradation) of GlnLysLys
   2 H2O + Glutaminyl-Lysyl-Lysine → glutamine + 2 lysine  (cytosol) Closed in the default model.

65. Metabolism (Formation/Degradation) of GlnLysTrp
   2 H2O + Glutaminyl-Lysyl-Tryptophan → glutamine + lysine + tryptophan  (cytosol) Closed in the default model.

66. Metabolism (Formation/Degradation) of GlnProGlu
   2 H2O + Glutaminyl-Prolyl-Glutamate → glutamate + glutamine + proline  (cytosol) Closed in the default model.

67. Metabolism (Formation/Degradation) of GlnTrpGlu
   2 H2O + Glutaminyl-Tryptophanyl-Glutamate → glutamate + glutamine + tryptophan  (cytosol) Closed in the default model.

68. Metabolism (Formation/Degradation) of GlntyrLeu
   2 H2O + Glutaminyl-Tyrosyl-Leucine → glutamine + leucine + tyrosine  (cytosol) Closed in the default model.

69. Metabolism (Formation/Degradation) of GluArgLeu
   2 H2O + Glutaminyl-Arginyl-Leucine → arginine + glutamate + leucine  (cytosol) Closed in the default model.

70. Metabolism (Formation/Degradation) of GluAsnLeu
   2 H2O + Glutaminyl-Asparaginyl-Leucine → asparagine + glutamate + leucine  (cytosol) Closed in the default model.

71. Metabolism (Formation/Degradation) of GluGlu
   H2O + Glutamyl-Glutamate → 2 glutamate  (cytosol) Closed in the default model.

72. Metabolism (Formation/Degradation) of GluIleLys
   2 H2O + Glutamyl-Isoleucyl-Lysine → glutamate + isoleucine + lysine  (cytosol) Closed in the default model.

73. Metabolism (Formation/Degradation) of GluLeu
   H2O + Glutamyl-Leucine → glutamate + leucine  (cytosol) Closed in the default model.

74. Metabolism (Formation/Degradation) of GluMet
   H2O + Glutamyl-Methionine → glutamate + methionine  (cytosol) Closed in the default model.

75. Metabolism (Formation/Degradation) of GluMetHis
   2 H2O + Glutamyl-Methioninyl-Histidine → glutamate + histidine + methionine  (cytosol) Closed in the default model.

76. Metabolism (Formation/Degradation) of GluThr
   H2O + Glutamyl-Threonine → glutamate + threonine  (cytosol) Closed in the default model.

77. Metabolism (Formation/Degradation) of GluThrLys
   2 H2O + Glutamyl-Threonyl-Lysine → glutamate + lysine + threonine  (cytosol) Closed in the default model.

78. Metabolism (Formation/Degradation) of GluTrpAla
   2 H2O + Glutamyl-Tryptophanyl-Alanine → alanine + glutamate + tryptophan  (cytosol) Closed in the default model.

79. Metabolism (Formation/Degradation) of GlyHisAsn
   2 H2O + Glycyl-Histidyl-Asparagine → asparagine + glycine + histidine  (cytosol) Closed in the default model.

80. Metabolism (Formation/Degradation) of GlyHisLys
   2 H2O + Glycyl-Histidyl-Lysine → glycine + histidine + lysine  (cytosol) Closed in the default model.

81. Metabolism (Formation/Degradation) of GlyLysCys
   2 H2O + Glycyl-Lysyl-Cysteine → cysteine + glycine + lysine  (cytosol) Closed in the default model.

82. Metabolism (Formation/Degradation) of GlyLysPhe
   2 H2O + Glycyl-Lysyl-Phenylalanine → glycine + lysine + phenylalanine  (cytosol) Closed in the default model.

83. Metabolism (Formation/Degradation) of GlytyrLys
   2 H2O + Glycyl-Tyrosyl-Lysine → glycine + lysine + tyrosine  (cytosol) Closed in the default model.

84. Metabolism (Formation/Degradation) of GlyValHis
   2 H2O + Glycyl-Valyl-Histidine → glycine + histidine + valine  (cytosol) Closed in the default model.

85. Metabolism (Formation/Degradation) of HisArgCys
   2 H2O + Histidyl-Arginyl-Cysteine → arginine + cysteine + histidine  (cytosol) Closed in the default model.

86. Metabolism (Formation/Degradation) of HisArgSer
   2 H2O + Histidyl-Arginyl-Serine → arginine + histidine + serine  (cytosol) Closed in the default model.

87. Metabolism (Formation/Degradation) of HisAsp
   H2O + Histidyl-Aspartate → aspartate + histidine  (cytosol) Closed in the default model.

88. Metabolism (Formation/Degradation) of HisCysCys
   2 H2O + Histidyl-Cystyl-Cysteine → 2 cysteine + histidine  (cytosol) Closed in the default model.

89. Metabolism (Formation/Degradation) of HisGlnAla
   2 H2O + Histidyl-Glutaminyl-Alanine → alanine + glutamine + histidine  (cytosol) Closed in the default model.

90. Metabolism (Formation/Degradation) of HisGlu
   H2O + Histidyl-Glutamate → glutamate + histidine  (cytosol) Closed in the default model.

91. Metabolism (Formation/Degradation) of HisGluGln
   2 H2O + Histidyl-Glutamyl-Glutamine → glutamate + glutamine + histidine  (cytosol) Closed in the default model.

92. Metabolism (Formation/Degradation) of HisGlyLys
   2 H2O + Histidyl-Lysyl-Lysine → glycine + histidine + lysine  (cytosol) Closed in the default model.

93. Metabolism (Formation/Degradation) of HisHisLys
   2 H2O + Histidyl-Histidyl-Lysine → 2 histidine + lysine  (cytosol) Closed in the default model.

94. Metabolism (Formation/Degradation) of HisLysAla
   2 H2O + Histidyl-Lysyl-Alanine → alanine + histidine + lysine  (cytosol) Closed in the default model.

95. Metabolism (Formation/Degradation) of HisLysGlu
   2 H2O + Histidyl-Lysyl-Glutamate → glutamate + histidine + lysine  (cytosol) Closed in the default model.

96. Metabolism (Formation/Degradation) of HisLysIle
   2 H2O + Histidyl-Lysyl-Isoleucine → histidine + isoleucine + lysine  (cytosol) Closed in the default model.

97. Metabolism (Formation/Degradation) of HisLysThr
   2 H2O + Histidyl-Lysyl-Threonine → histidine + lysine + threonine  (cytosol) Closed in the default model.

98. Metabolism (Formation/Degradation) of HisLysVal
   2 H2O + Histidyl-Lysyl-Valine → histidine + lysine + valine  (cytosol) Closed in the default model.

99. Metabolism (Formation/Degradation) of HisMet
   H2O + Histidyl-Methionine → histidine + methionine  (cytosol) Closed in the default model.

100. Metabolism (Formation/Degradation) of HisMetGln
   2 H2O + Histidyl-Methionyl-Glutamine → glutamine + histidine + methionine  (cytosol) Closed in the default model.

101. Metabolism (Formation/Degradation) of HisPheArg
   2 H2O + Histidyl-Phenylalanyl-Arginine → arginine + histidine + phenylalanine  (cytosol) Closed in the default model.

102. Metabolism (Formation/Degradation) of HisProLys
   2 H2O + Histidyl-Prolyl-Lysine → histidine + lysine + proline  (cytosol) Closed in the default model.

103. Metabolism (Formation/Degradation) of HisTrpHis
   2 H2O + Histidyl-Tryptophanyl-Histidine → 2 histidine + tryptophan  (cytosol) Closed in the default model.

104. Metabolism (Formation/Degradation) of IleArgIle
   2 H2O + Isoleucyl-Arginyl-Isoleucine → arginine + 2 isoleucine  (cytosol) Closed in the default model.

105. Metabolism (Formation/Degradation) of IleAsnHis
   2 H2O + Isoleucyl-Asparaginyl-Histidine → asparagine + histidine + isoleucine  (cytosol) Closed in the default model.

106. Metabolism (Formation/Degradation) of IleAsp
   H2O + Isolecyl-Aspartate → aspartate + isoleucine  (cytosol) Closed in the default model.

107. Metabolism (Formation/Degradation) of IleGlnGlu
   2 H2O + Isolecyl-Glutaminyl-Glutamate → glutamate + glutamine + isoleucine  (cytosol) Closed in the default model.

108. Metabolism (Formation/Degradation) of IleGlyArg
   2 H2O + Isolecyl-Glycyl-Arginine → arginine + glycine + isoleucine  (cytosol) Closed in the default model.

109. Metabolism (Formation/Degradation) of IleProLys
   2 H2O + Isolecyl-Prolyl-Lysine → isoleucine + lysine + proline  (cytosol) Closed in the default model.

110. Metabolism (Formation/Degradation) of IleSerArg
   2 H2O + Isolecyl-Seryl-Arginine → arginine + isoleucine + serine  (cytosol) Closed in the default model.

111. Metabolism (Formation/Degradation) of IleTrptyr
   2 H2O + Isolecyl-Tryptophanyl-Tyrosine → isoleucine + tryptophan + tyrosine  (cytosol) Closed in the default model.

112. Metabolism (Formation/Degradation) of LeuAlaArg
   2 H2O + Leucyl-Alanyl-Arginine → alanine + arginine + leucine  (cytosol) Closed in the default model.

113. Metabolism (Formation/Degradation) of LeuAsnAsp
   2 H2O + Leucyl-Asparaginyl-Aspartate → asparagine + aspartate + leucine  (cytosol) Closed in the default model.

114. Metabolism (Formation/Degradation) of LeuAspLys
   2 H2O + Leucyl-Aspartyl-Lysine → aspartate + leucine + lysine  (cytosol) Closed in the default model.

115. Metabolism (Formation/Degradation) of LeuLeuTrp
   2 H2O + Leucyl-Leucyl-Tryptophan → 2 leucine + tryptophan  (cytosol) Closed in the default model.

116. Metabolism (Formation/Degradation) of LeuPro
   H2O + Leucyl-Proline → leucine + proline  (cytosol) Closed in the default model.

117. Metabolism (Formation/Degradation) of LeuProArg
   2 H2O + Leucyl-Prolyl-Arginine → arginine + leucine + proline  (cytosol) Closed in the default model.

118. Metabolism (Formation/Degradation) of LeuSerTrp
   2 H2O + Leucyl-Seryl-Tryptophan → leucine + serine + tryptophan  (cytosol) Closed in the default model.

119. Metabolism (Formation/Degradation) of LeuTrp
   H2O + Leucyl-Tryptophan → leucine + tryptophan  (cytosol) Closed in the default model.

120. Metabolism (Formation/Degradation) of LeuTrpArg
   2 H2O + Leucyl-Tryptophanyl-Arginine → arginine + leucine + tryptophan  (cytosol) Closed in the default model.

121. Metabolism (Formation/Degradation) of Leutyrtyr
   2 H2O + Leucyl-Tyrosyl-Tyrosine → leucine + 2 tyrosine  (cytosol) Closed in the default model.

122. Metabolism (Formation/Degradation) of LeuVal
   H2O + Leucyl-Valine → leucine + valine  (cytosol) Closed in the default model.

123. Metabolism (Formation/Degradation) of LysArgLeu
   H+ + 2 H2O + Lysyl-Arginyl-Leucine → arginine + leucine + lysine  (cytosol) Closed in the default model.